2-Oxocarboxylic acid metabolism - Burkholderia multivorans ATCC BAA-247
KEGG pathway bmul01210
Organism: Burkholderia multivorans ATCC BAA-247 (Prokaryotes > Bacteria > Betaproteobacteria > Burkholderia)
Genes are placed on KEGG's reference pathway by orthology. The organism may not use every step.
Class: Pathway map

Valine/isoleucine biosynthesis, pyruvate => valine / 2-oxobutanoate => isoleucine (module M00019, complete in this genome)
Step 1: Pyruvate => (S)-2-Acetolactate. (S)-2-Acetolactate + CO2 <=> 2 Pyruvate (R00226, EC 2.2.1.6). Catalysed by acetolactate synthase I/II/III large subunit: ilvB (NP80_2386), NP80_264, NP80_3770, NP80_4022, NP80_4618; acetolactate synthase I/III small subunit: ilvN (NP80_2385).
Step 2: (S)-2-Acetolactate <=> 3-Hydroxy-3-methyl-2-oxobutanoic acid (R05071, EC 1.1.1.86). Catalysed by ketol-acid reductoisomerase: ilvC (NP80_2384).
Step 3: 3-Hydroxy-3-methyl-2-oxobutanoic acid => (R)-2,3-Dihydroxy-3-methylbutanoate. (R)-2,3-Dihydroxy-3-methylbutanoate + NADP+ <=> 3-Hydroxy-3-methyl-2-oxobutanoic acid + NADPH + H+ (R04440, EC 1.1.1.86). Catalysed by ketol-acid reductoisomerase: ilvC.
  Alternative to steps 2-3: (S)-2-Acetolactate => (R)-2,3-Dihydroxy-3-methylbutanoate. (R)-2,3-Dihydroxy-3-methylbutanoate + NADP+ <=> (S)-2-Acetolactate + NADPH + H+ (R04439, EC 1.1.1.86). Catalysed by ketol-acid reductoisomerase: ilvC.
Step 4: (R)-2,3-Dihydroxy-3-methylbutanoate => 3-Methyl-2-oxobutanoic acid. (R)-2,3-Dihydroxy-3-methylbutanoate <=> 3-Methyl-2-oxobutanoic acid + H2O (R04441, EC 4.2.1.9). Catalysed by dihydroxy-acid dehydratase: ilvD (NP80_2606), ilvD (NP80_4163).
Step 5: 3-Methyl-2-oxobutanoic acid <=> L-Valine. L-Valine + 2-Oxoglutarate <=> 3-Methyl-2-oxobutanoic acid + L-Glutamate (R01214, EC 2.6.1.42). Catalysed by branched-chain amino acid aminotransferase: ilvE (NP80_2771).
Step 6: New starting compound: 2-Oxobutanoate => (S)-2-Aceto-2-hydroxybutanoate. Pyruvate + 2-Oxobutanoate <=> (S)-2-Aceto-2-hydroxybutanoate + CO2 (R08648, EC 2.2.1.6). Catalysed by acetolactate synthase I/II/III large subunit: ilvB, NP80_264, NP80_3770, NP80_4022, NP80_4618; acetolactate synthase I/III small subunit: ilvN.
Step 7: (S)-2-Aceto-2-hydroxybutanoate <=> (R)-3-Hydroxy-3-methyl-2-oxopentanoate (R05069, EC 1.1.1.86). Catalysed by ketol-acid reductoisomerase: ilvC.
Step 8: (R)-3-Hydroxy-3-methyl-2-oxopentanoate => (R)-2,3-Dihydroxy-3-methylpentanoate. (R)-2,3-Dihydroxy-3-methylpentanoate + NADP+ <=> (R)-3-Hydroxy-3-methyl-2-oxopentanoate + NADPH + H+ (R05068, EC 1.1.1.86). Catalysed by ketol-acid reductoisomerase: ilvC.
Step 9: (R)-2,3-Dihydroxy-3-methylpentanoate => (S)-3-Methyl-2-oxopentanoic acid. (R)-2,3-Dihydroxy-3-methylpentanoate <=> (S)-3-Methyl-2-oxopentanoic acid + H2O (R05070, EC 4.2.1.9). Catalysed by dihydroxy-acid dehydratase: ilvD.
Step 10: (S)-3-Methyl-2-oxopentanoic acid <=> L-Isoleucine. L-Isoleucine + 2-Oxoglutarate <=> (S)-3-Methyl-2-oxopentanoic acid + L-Glutamate (R02199, EC 2.6.1.42). Catalysed by branched-chain amino acid aminotransferase: ilvE.

Citrate cycle, first carbon oxidation, oxaloacetate => 2-oxoglutarate (module M00010, complete in this genome)
Step 1: Oxaloacetate + Acetyl-CoA => Citrate. Citrate + CoA <=> Acetyl-CoA + H2O + Oxaloacetate (R00351, EC 2.3.3.1, 2.3.3.5). Catalysed by citrate synthase: NP80_2678, gltA (NP80_3930); 2-methylcitrate synthase: NP80_3265.
Step 2: Citrate => Isocitrate. Citrate <=> cis-Aconitate + H2O (R01325, EC 4.2.1.3). Catalysed by aconitate hydratase: acnA (NP80_3919); aconitate hydratase 2 / 2-methylisocitrate dehydratase: acnB (NP80_3569). Then: Isocitrate <=> cis-Aconitate + H2O (R01900, EC 4.2.1.3). Catalysed by aconitate hydratase: acnA; aconitate hydratase 2 / 2-methylisocitrate dehydratase: acnB. Alternatively: Citrate <=> Isocitrate (R01324, EC 4.2.1.3). Catalysed by aconitate hydratase: acnA; aconitate hydratase 2 / 2-methylisocitrate dehydratase: acnB.
Step 3: Isocitrate => 2-Oxoglutarate. Isocitrate + NADP+ <=> Oxalosuccinate + NADPH + H+ (R01899, EC 1.1.1.42). Catalysed by isocitrate dehydrogenase: NP80_2668, icd (NP80_2669). Then: Oxalosuccinate <=> 2-Oxoglutarate + CO2 (R00268, EC 1.1.1.42). Catalysed by isocitrate dehydrogenase: NP80_2668, icd. Alternatively: Isocitrate + NADP+ <=> 2-Oxoglutarate + CO2 + NADPH + H+ (R00267, EC 1.1.1.42). Catalysed by isocitrate dehydrogenase: NP80_2668, icd.

Ornithine biosynthesis, glutamate => ornithine (module M00028, complete in this genome)
Step 1: L-Glutamate => N-Acetyl-L-glutamate. Acetyl-CoA + L-Glutamate <=> CoA + N-Acetyl-L-glutamate (R00259, EC 2.3.1.1). Catalysed by glutamate N-acetyltransferase / amino-acid N-acetyltransferase: argJ (NP80_607); amino-acid N-acetyltransferase: argA (NP80_2275).
Step 2: N-Acetyl-L-glutamate => N-Acetyl-L-glutamate 5-phosphate. ATP + N-Acetyl-L-glutamate <=> ADP + N-Acetyl-L-glutamate 5-phosphate (R02649, EC 2.7.2.8). Catalysed by acetylglutamate kinase: argB (NP80_13).
Step 3: N-Acetyl-L-glutamate 5-phosphate => N-Acetyl-L-glutamate 5-semialdehyde. N-Acetyl-L-glutamate 5-semialdehyde + Orthophosphate + NADP+ <=> N-Acetyl-L-glutamate 5-phosphate + NADPH + H+ (R03443, EC 1.2.1.38). Catalysed by N-acetyl-gamma-glutamyl-phosphate reductase: argC (NP80_350), argC (NP80_5010).
Step 4: N-Acetyl-L-glutamate 5-semialdehyde => N-Acetylornithine. N-Acetylornithine + 2-Oxoglutarate <=> N-Acetyl-L-glutamate 5-semialdehyde + L-Glutamate (R02283, EC 2.6.1.11). Catalysed by acetylornithine/N-succinyldiaminopimelate aminotransferase: argD (NP80_2635).
Step 5: N-Acetylornithine => L-Ornithine. N-Acetylornithine + H2O <=> Acetate + L-Ornithine (R00669, EC 3.5.1.16). Catalysed by acetylornithine deacetylase: argE (NP80_2010), argE (NP80_5472). Alternatively: N-Acetylornithine + L-Glutamate <=> L-Ornithine + N-Acetyl-L-glutamate (R02282, EC 2.3.1.35). Catalysed by glutamate N-acetyltransferase / amino-acid N-acetyltransferase: argJ.

Leucine biosynthesis, 2-oxoisovalerate => 2-oxoisocaproate (module M00432, complete in this genome)
Step 1: 3-Methyl-2-oxobutanoic acid + Acetyl-CoA => alpha-Isopropylmalate. alpha-Isopropylmalate + CoA <=> Acetyl-CoA + 3-Methyl-2-oxobutanoic acid + H2O (R01213, EC 2.3.3.13). Catalysed by 2-isopropylmalate synthase: leuA (NP80_2381), leuA (NP80_2929).
Step 2: alpha-Isopropylmalate => (2R,3S)-3-Isopropylmalate. alpha-Isopropylmalate <=> 2-Isopropylmaleate + H2O (R03968, EC 4.2.1.33). Catalysed by 3-isopropylmalate/(R)-2-methylmalate dehydratase large subunit: leuC (NP80_3939); 3-isopropylmalate/(R)-2-methylmalate dehydratase small subunit: leuD (NP80_3940). Then: (2R,3S)-3-Isopropylmalate <=> 2-Isopropylmaleate + H2O (R04001, EC 4.2.1.33). Catalysed by 3-isopropylmalate/(R)-2-methylmalate dehydratase large subunit: leuC; 3-isopropylmalate/(R)-2-methylmalate dehydratase small subunit: leuD.
Step 3: (2R,3S)-3-Isopropylmalate => 4-Methyl-2-oxopentanoate. (2R,3S)-3-Isopropylmalate + NAD+ <=> (2S)-2-Isopropyl-3-oxosuccinate + NADH + H+ (R04426, EC 1.1.1.85). Catalysed by 3-isopropylmalate dehydrogenase: leuB (NP80_3941). Then: 4-Methyl-2-oxopentanoate + CO2 <=> (2S)-2-Isopropyl-3-oxosuccinate (R01652). Non-enzymatic.

Isoleucine biosynthesis, pyruvate => 2-oxobutanoate (module M00535, partly present)
Step 1: Pyruvate => (R)-2-Methylmalate. Reaction R07399. No gene is listed for this step.
Step 2: (R)-2-Methylmalate => 2-Methylmaleate. (R)-2-Methylmalate <=> 2-Methylmaleate + H2O (R03896, EC 4.2.1.35). Catalysed by 3-isopropylmalate/(R)-2-methylmalate dehydratase large subunit: leuC; 3-isopropylmalate/(R)-2-methylmalate dehydratase small subunit: leuD.
Step 3: 2-Methylmaleate => D-erythro-3-Methylmalate. 2-Methylmaleate + H2O <=> D-erythro-3-Methylmalate (R03898, EC 4.2.1.35). Catalysed by 3-isopropylmalate/(R)-2-methylmalate dehydratase large subunit: leuC; 3-isopropylmalate/(R)-2-methylmalate dehydratase small subunit: leuD.
Step 4: D-erythro-3-Methylmalate => 2-Oxobutanoate. 2-Oxobutanoate + CO2 + NADH + H+ <=> D-erythro-3-Methylmalate + NAD+ (R00994, EC 1.1.1.85). Catalysed by 3-isopropylmalate dehydrogenase: leuB.

Further reactions
  L-Aspartate => 4-Phospho-L-aspartate. ATP + L-Aspartate <=> ADP + 4-Phospho-L-aspartate (R00480, EC 2.7.2.4). Catalysed by aspartate kinase: NP80_2136.
  4-Phospho-L-aspartate => L-Aspartate 4-semialdehyde. L-Aspartate 4-semialdehyde + Orthophosphate + NADP+ <=> 4-Phospho-L-aspartate + NADPH + H+ (R02291, EC 1.2.1.11). Catalysed by aspartate-semialdehyde dehydrogenase: asd (NP80_3942).
  2-Oxoglutarate <=> L-Glutamate. L-Alanine + 2-Oxoglutarate <=> Pyruvate + L-Glutamate (R00258, EC 2.6.1.2). Catalysed by alanine-synthesizing transaminase: NP80_1915.
  2-Oxoglutarate => Succinyl-CoA. 2-Oxoglutarate + CoA + NAD+ <=> Succinyl-CoA + CO2 + NADH + H+ (R08549, EC 1.2.1.105). Catalysed by 2-oxoglutarate dehydrogenase E1 component: sucA (NP80_1587); dihydrolipoyl dehydrogenase: lpdA (NP80_1589), lpdA (NP80_2253), NP80_4655; 2-oxoglutarate dehydrogenase E2 component (dihydrolipoamide succinyltransferase): sucB (NP80_1588).
  2-Oxoadipate => Glutaryl-CoA. 2-Oxoadipate + CoA + NAD+ <=> Glutaryl-CoA + CO2 + NADH + H+ (R01933, EC 1.2.1.-). Catalysed by dihydrolipoyl dehydrogenase: lpdA, NP80_4655; 2-oxoglutarate dehydrogenase E2 component (dihydrolipoamide succinyltransferase): sucB.
  2-Oxoadipate <=> L-2-Aminoadipate. L-2-Aminoadipate + 2-Oxoglutarate <=> 2-Oxoadipate + L-Glutamate (R01939, EC 2.6.1.39). Catalysed by 2-aminoadipate transaminase: NP80_2470, NP80_3570.
  Pyruvate => Acetyl-CoA. Pyruvate + CoA + NAD+ <=> Acetyl-CoA + CO2 + NADH + H+ (R00209, EC 1.2.1.104). Catalysed by pyruvate dehydrogenase E1 component: aceE (NP80_2255); dihydrolipoyl dehydrogenase: lpdA, NP80_4655; pyruvate dehydrogenase E2 component (dihydrolipoyllysine-residue acetyltransferase): NP80_1897, aceF (NP80_2254).
  3-Methyl-2-oxobutanoic acid => 2-Methylpropanoyl-CoA. 3-Methyl-2-oxobutanoic acid + CoA + NAD+ <=> 2-Methylpropanoyl-CoA + CO2 + NADH + H+ (R01210, EC 1.2.1.25). Catalysed by dihydrolipoyl dehydrogenase: lpdA, NP80_4655.
  2-Oxobutanoate <=> (S)-2-Aminobutanoate. (S)-2-Aminobutanoate + 2-Oxoglutarate <=> 2-Oxobutanoate + L-Glutamate (R10991, EC 2.6.1.42). Catalysed by branched-chain amino acid aminotransferase: ilvE.
  (S)-3-Methyl-2-oxopentanoic acid => (S)-2-Methylbutanoyl-CoA. (S)-3-Methyl-2-oxopentanoic acid + CoA + NAD+ <=> (S)-2-Methylbutanoyl-CoA + CO2 + NADH + H+ (R03171, EC 1.2.1.25). Catalysed by dihydrolipoyl dehydrogenase: lpdA, NP80_4655.
  alpha-Isopropylmalate => (2R,3S)-3-Isopropylmalate. (2R,3S)-3-Isopropylmalate <=> alpha-Isopropylmalate (R10170, EC 4.2.1.33). Catalysed by 3-isopropylmalate/(R)-2-methylmalate dehydratase large subunit: leuC; 3-isopropylmalate/(R)-2-methylmalate dehydratase small subunit: leuD.
  (2R,3S)-3-Isopropylmalate => 4-Methyl-2-oxopentanoate. (2R,3S)-3-Isopropylmalate + NAD+ <=> 4-Methyl-2-oxopentanoate + CO2 + NADH + H+ (R10052, EC 1.1.1.85). Catalysed by 3-isopropylmalate dehydrogenase: leuB.
  4-Methyl-2-oxopentanoate <=> L-Leucine. L-Leucine + 2-Oxoglutarate <=> 4-Methyl-2-oxopentanoate + L-Glutamate (R01090, EC 2.6.1.42). Catalysed by branched-chain amino acid aminotransferase: ilvE.
  4-Methyl-2-oxopentanoate => 3-Methylbutanoyl-CoA. 4-Methyl-2-oxopentanoate + CoA + NAD+ <=> 3-Methylbutanoyl-CoA + CO2 + NADH + H+ (R01651, EC 1.2.1.25). Catalysed by dihydrolipoyl dehydrogenase: lpdA, NP80_4655.
  L-Alanine <=> Pyruvate. L-Alanine + Glyoxylate <=> Pyruvate + Glycine (R00369, EC 2.6.1.-). Catalysed by 2-aminoadipate transaminase: NP80_2470, NP80_3570.
  2-(2'-Methylthio)ethylmalic acid <=> 3-(2'-Methylthio)ethylmalic acid (R08620, EC 4.2.1.170). Catalysed by 3-isopropylmalate/(R)-2-methylmalate dehydratase large subunit: leuC.
  Links 2-Oxo-5-methylthiopentanoic acid and Homomethionine. 2-Oxo-5-methylthiopentanoic acid + L-Amino acid <=> Homomethionine + 2-Oxo acid (R08622, EC 2.6.1.-). Catalysed by branched-chain amino acid aminotransferase: ilvE.
  2-(3'-Methylthio)propylmalic acid <=> 3-(3'-Methylthio)propylmalic acid (R08624, EC 4.2.1.170). Catalysed by 3-isopropylmalate/(R)-2-methylmalate dehydratase large subunit: leuC.
  Links 2-Oxo-6-methylthiohexanoic acid and Dihomomethionine. 2-Oxo-6-methylthiohexanoic acid + L-Amino acid <=> Dihomomethionine + 2-Oxo acid (R08626, EC 2.6.1.-). Catalysed by branched-chain amino acid aminotransferase: ilvE.
  2-(4'-Methylthio)butylmalic acid <=> 3-(4'-Methylthio)butylmalic acid (R08628, EC 4.2.1.170). Catalysed by 3-isopropylmalate/(R)-2-methylmalate dehydratase large subunit: leuC.
  2-(5'-Methylthio)pentylmalic acid <=> 3-(5'-Methylthio)pentylmalic acid (R08634, EC 4.2.1.170). Catalysed by 3-isopropylmalate/(R)-2-methylmalate dehydratase large subunit: leuC.
  2-(6'-Methylthio)hexylmalic acid <=> 3-(6'-Methylthio)hexylmalic acid (R08641, EC 4.2.1.170). Catalysed by 3-isopropylmalate/(R)-2-methylmalate dehydratase large subunit: leuC.
  2-(7'-Methylthio)heptylmalic acid <=> 3-(7'-Methylthio)heptylmalic acid (R08645, EC 4.2.1.170). Catalysed by 3-isopropylmalate/(R)-2-methylmalate dehydratase large subunit: leuC.

Modules complete in this genome
  Valine/isoleucine biosynthesis, pyruvate => valine / 2-oxobutanoate => isoleucine (M00019)
  Ornithine biosynthesis, glutamate => ornithine (M00028)
  Citrate cycle, first carbon oxidation, oxaloacetate => 2-oxoglutarate (M00010)
  Citrate cycle, second carbon oxidation, 2-oxoglutarate => oxaloacetate (M00011)
  Leucine biosynthesis, 2-oxoisovalerate => 2-oxoisocaproate (M00432)
  Pyruvate oxidation, pyruvate => acetyl-CoA (M00307)
